v4.1.2 (Halion1/dFBA-Y.lipo): Exchange and demand reactions
Organism: Yarrowia lipolytica
160 reactions.

Boundary reactions, extracellular, leaves the system: (1-3)-beta-D-glucan; (R)-carnitine; (R)-lactate; (R)-mevalonate; (R)-pantothenate; (S)-3-methyl-2-oxopentanoate; (S)-lactate; (S)-malate; 1-(sn-glycero-3-phospho)-1D-myo-inositol; 1-acylglycerophosphocholine; 2'-deoxyuridine; 2-isopropylmalate; 2-methylbutanal; 2-methylbutanol; 2-oxoglutarate; 2-phenylethanol; 3-methylbutanal; 4-aminobenzoate; 5-aminolevulinate; 5-formyltetrahydrofolic acid; 7,8-diaminononanoate; 8-amino-7-oxononanoate; 9H-xanthine; acetaldehyde; acetate; adenine; adenosine 3',5'-bismonophosphate; adenosine; allantoate; allantoin; trehalose; alpha-D-glucosamine 6-phosphate; bicarbonate; biotin; carbon dioxide; choline; citrate; cytidine; cytosine; D-arabinose; D-fructose; D-galactose; D-glucitol; D-mannose; D-ribose; D-xylose; decanoate; deoxycytidine; dTTP; episterol; ergosterol; ethanol; ethanolamine; ethyl acetate; fecosterol; FMN; folate; formate; gamma-aminobutyrate; glutathione disulfide; glutathione; glycerol; L-glycine; glycolaldehyde; glyoxylate; guanine; guanosine; hexadecanal; hypoxanthine; indol-3-ylacetaldehyde; inosine; isoamyl acetate; isoamylol; isobutanol; isobutyl acetate; isobutyraldehyde; L-alanine; L-arabinitol; L-arabinose; L-arginine; L-asparagine; L-aspartate; L-cysteine; L-glucitol; L-glutamate; L-glutamine; L-histidine; L-homoserine; L-isoleucine; L-leucine; L-lysine; L-methionine; L-phenylalanine; L-proline; L-serine; L-sorbose; L-threonine; L-tryptophan; L-tyrosine; L-valine; lanosterol; laurate; maltose; myo-inositol; nicotinate; NMN; octanoate; ornithine; oxaloacetate; palmitate; palmitoleate; phenylacetaldehyde; putrescine; pyridoxine; pyruvate; riboflavin; S-adenosyl-L-methionine; S-methyl-L-methionine; sn-glycero-3-phosphocholine; spermidine; spermine; stearate; succinate; sucrose; sulphite; taurine; TDP; thiamine; TMP; thymidine; tryptophol; uracil; urea; uridine; xanthosine; xylitol; zymosterol; 14-demethyllanosterol; ergosta-5,7,22,24(28)-tetraen-3beta-ol; butyrate; hexanoate; oleate; myristate; raffinose; melibiose; isocitrate; erythritol; D-mannitol.
Boundary reactions, extracellular, both ways: ammonium; H+; iron; oxygen; phosphate; potassium; sodium; sulphate; H2O; Propionate.
Boundary reactions, extracellular, enters the system: D-glucose.
Boundary reactions, cytoplasm, leaves the system: biomass.